Path2Models BMID000000142566: Ascorbate and aldarate metabolism
Organism: Riemerella anatipestifer (strain RA-GD)
1 reaction and 1 gene.
The model assigns no subsystems; reactions are grouped by the KEGG pathway of their KEGG reaction, so a group may be only a fragment of its pathway. Arrows are two-way because the pipeline did not curate directions.

- H(+) + NADH(2-) + L-galactono-1,4-lactone <=> L-galactopyranose + NAD(+) in the intracellular. L-galactose:NAD+ 1-oxidoreductase (EC 1.1.1.122, 1.1.1.316), encoded by RIA_0787.